# De Novo Triacylglycerol Biosynthesis TG(16:0/14:0/18:1(9Z)) (PW152613)

Organism: Bos taurus
Category: Metabolic
Propagated by homology from PW016901

## Summary
A triglyceride (TG, triacylglycerol, TAG, or triacylglyceride) is an ester derived from glycerol and three fatty acids. Triglycerides are the main constituents of body fat in humans and other animals, as well as vegetable fat. They are also present in the blood to enable the bidirectional transference of adipose fat and blood glucose from the liver, and are a major component of human skin oils. (Wikipedia) De novo biosynthesis of triglycerides is also known as the phosphatidic acid pathway, and it is mainly associated with the liver and adipose tissue. All membrane-localized enzymes are coloured dark green in the image. First, dihydroxyacetone phosphate (or glycerone phosphate) from glycolysis is used by the cytosolic enzyme glycerol-3-phosphate dehydrogenase [NAD(+)] to synthesize sn-glycerol 3-phosphate. Second, the mitochondrial outer membrane enzyme glycerol-3-phosphate acyltransferase esterifies an acyl-group to the sn-1 position of sn-glycerol 3-phosphate to form 1-acyl-sn-glycerol 3-phosphate (lysophosphatidic acid or LPA). The next three steps are localized to the endoplasmic reticulum membrane. The enzyme 1-acyl-sn-glycerol-3-phosphate acyltransferase converts LPA into phosphatidic acid (1,2-diacyl-sn-glycerol 3-phosphate) by esterifying an acyl-group to the sn-2 position of the glycerol backbone. Next, magnesium-dependent phosphatidate phosphatase catalyzes the conversion of phosphatidic acid into diacylglycerol. Last, the enzyme diacylglycerol O-acyltransferase synthesizes triacylglycerol from diacylglycerol and a fatty acyl-CoA.

## Reactions among these elements
1. Dihydroxyacetone phosphate + NADH => Glycerol 3-phosphate + NAD; enzyme: Glycerol-3-phosphate dehydrogenase [NAD(+)], cytoplasmic (GPD1)
2. LysoPA(16:0/0:0) + Tetradecanoyl-CoA  => Coenzyme A + PA(16:0/14:0); enzyme: 1-Acyl-sn-glycerol-3-phosphate acyltransferase
3. PA(16:0/14:0) + Water => DG(16:0/14:0/0:0) + Phosphate; enzyme: Phosphatidate phosphatase
4. DG(16:0/14:0/0:0) + Oleoyl-CoA => TG(16:0/14:0/18:1(9Z))[iso6] + Coenzyme A; enzyme: Diacylglycerol O-acyltransferase

## Proteins
Glycerol-3-phosphate dehydrogenase [NAD(+)], cytoplasmic (GPD1, Q5EA88)

## Metabolites
Coenzyme A; DG(16:0/14:0/0:0); Dihydroxyacetone phosphate; Glycerol 3-phosphate; Hydrogen Ion; LysoPA(16:0/0:0); NAD; NADH; Oleoyl-CoA; PA(16:0/14:0); Phosphate; Tetradecanoyl-CoA ; TG(16:0/14:0/18:1(9Z))[iso6]; Water